Exchange and demand reactions in Shigella flexneri 2a (genome 42897.100)
Subsystem of BiGGr 42897_100, a genome-scale metabolic model of Shigella flexneri 2a (genome 42897.100). It holds 337 reactions.

Boundary reactions, extracellular space, both ways: hydrogenphosphate; carbon dioxide; iron(3+); hydron; manganese(2+); iron(2+); D-glucopyranose; zinc(2+); magnesium(2+); cob(I)alamin(1-); calcium(2+); nickel(2+); copper(2+); selenate; cobalt(2+); water; molybdate; sulfate; ammonium; potassium(1+); sodium(1+); chloride; dioxygen; tungstate; selenite(2-).

Boundary reactions, extracellular space, leaves the system: L-methionine; L-methionine (S)-S-oxide; N-acetyl-D-glucosamine; cellobiose; (R)-carnitine; hypoxanthine; L-isoleucine zwitterion; choline; (S)-lactate; L-leucine zwitterion; D-gluconate; nitrate; L-ornithinium(1+); L-glutamine; L-proline; glycerol; D-mannopyranose; adenine; gamma-aminobutyric acid; acetate; 2-oxoglutarate(2-); L-alanine; L-argininium(1+); L-aspartate(1-); pyruvate; succinate(2-); thymidine; D-ribofuranose; L-tyrosine; cytidine; 2'-deoxycytidine; fumarate(2-); D-glucitol; L-glutamate(1-); guanine; biotinate; 1,4-butanediammonium; spermidine(3+); thymine; xanthosine; 1-(5-hydroxy-2-oxo-2,3-dihydroimidazol-4-yl)urea; uracil; L-valine zwitterion; 7H-xanthine; 2'-deoxyguanosine; aldehydo-L-arabinose; beta-D-fructofuranose; alpha-D-galactose; D-xylopyranose; 2'-deoxyuridine; formate; glycine; dihydrogen; L-lysinium(1+); L-serine; thiamine(1+); L-tryptophan zwitterion; 2'-deoxyinosine; FMN; glutathione disulfide(2-); trimethylamine N-oxide; acetaldehyde; melibiose; sucrose; alpha,alpha-trehalose; palmitoleate; (R)-lactate; myristoleate; hydrogen sulfide; glutathionate(1-); meso-2,6-diaminopimelic acid dizwitterion; N-acetyl-beta-neuraminate; adenosine 5'-monophosphate(2-); dihydroxyacetone; alpha-L-fucose; D-Methionine; L-tartrate(2-); taurine; Maltopentaose; D-glyceraldehyde; D-glucopyranuronate; NMN(-); carbamimidic acid; beta-D-fructofuranose 6-phosphate(2-); L-rhamnopyranose; tetradecanoate; glycolate; D-glucopyranose 6-phosphate(2-); 2-dehydro-3-deoxy-D-gluconate; S-methyl-L-methionine; galactarate(2-); L-idonate; 3H-indole; trans-3-coumarate; acetoacetate; N-acetyl-D-mannosamine; aldehydo-D-galacturonate; adenosine; inosine; sn-glycerol 3-phosphate(2-); butyrate; lactose; octadecanoate; nicotinate; 2'-deoxyadenosine; D-serine; alpha-D-glucosamine 6-phosphate(1-); cadaverine(2+); oleate; cyanate; D-galactonate; glycine betaine; sulfite; L-ascorbic acid; beta-alanine; agmatinium(2+); myo-inositol hexakisphosphate(12-); hydrogenphosphite; hexanoate; L-lyxopyranose; N-Acetylmuramate; decanoate; aldehydo-D-allose; octanoate; 4-(trimethylammonio)butanoate; L-xylulose; GDP(3-); GTP(4-); trimethylammonium; D-fructofuranuronate; Maltotriose; cobinamide; Aerobactin; Coprogen; methane; cobamamide; propionate; nitric oxide; Flavin adenine dinucleotide oxidized; methanol; Fe(III)dicitrate; Fe(III)hydroxamate; Ferrichrome; Fe-enterobactin; Generic ferrioxamine-Fe-III; 3'-AMP(2-); guanosine 3'-monophosphate(2-); 3'-UMP(2-); D-glycerate; (enterobacterial common antigen)x4 core oligosaccharide lipid A.

Boundary reactions, extracellular space, leaves the system: (R)-malate(2-); mercury(2+); ferroheme b(2-); methanesulfonate; 2',3'-cyclic AMP(1-); 2',3'-cyclic GMP(1-); 2',3'-cyclic UMP(1-); sulfonatoacetate; butane-1-sulfonate; ethanesulfonate; tyraminium; IMP(2-); Fe(III)hydoxamate, unloaded; 2,3-diaminopropionate; cadmium(2+); enterobactin; Ferrichrome minus Fe(III); L-cysteinylglycine zwitterion; N,N'-diacetylchitobiose; guanosine 5'-monophosphate(2-); hydrogen peroxide; uridine 5'-monophosphate(2-); pyridoxaminium(1+); fructosyllysine(1+); Phosphoethanolamine KDO(2)-lipid (A); Hepta-acylated core oligosaccharide lipid A (E. coli); ethanolaminium(1+); hexadecanoate; D-glucarate(2-); D-alanine; D-mannitol; maltose; (R)-pantothenate; L-asparagine; citrate(3-); (S)-malate(2-); nitrite; 2-ammonio-2-deoxy-D-glucopyranose; myo-inositol; L-phenylalanine zwitterion; L-threonine zwitterion; uridine; dodecanoate; D-ribofuranose 5-phosphate(2-); glycerol 2-phosphate(2-); Hepta-acylated KDO(2)-lipid (A); cytidine 5'-monophosphate(2-); Maltohexaose; cytosine; ethanol; glycerophosphatidylethanolamine; phenylacetaldehyde; L-histidine zwitterion; dimethyl sulfoxide; (S)-propane-1,2-diol; 3-phenylpropionate; N-acetyl-alpha-D-glucosamine 1-phosphate(2-); galactitol; 1-phosphonato-alpha-D-glucuronate(3-); O-phosphonato-L-threonine(2-); formaldehyde; pyridoxine; N-acetyl-alpha-D-galactosamine; sulfur dioxide; dimethyl sulfide; N-acetyl-alpha-D-galactosamine 1-phosphate(2-); hydrogen cyanide; O(4)-phosphonatotyrosine(2-); UDP-N-acetyl-alpha-D-glucosamine(2-); UDP-N-acetyl-alpha-D-galactosamine(2-); UDP-alpha-D-glucose(2-); UDP-alpha-D-galactose(2-); UDP-alpha-D-glucuronate(3-); 1,4-alpha-D-glucan; O-phosphonato-L-serine(2-); 5'-xanthylate(2-); 2'-deoxyadenosine 5'-monophosphate(2-); 2'-deoxyinosine 5'-phosphate(2-); isethionate; arsenite(3-); thiocyanate; Ferric 2,3-dihydroxybenzoylserine; Ferroxamine minus Fe(3); choline alfoscerate; sn-glycero-3-phosphoglycerol(1-); 1-(sn-glycero-3-O-phosphonato)-1D-myo-inositol; sn-glycero-3-phosphoserine(1-); 2-phenylethanaminium; 3,4-dihydroxyphenylacetaldehyde; L-cysteine zwitterion; guanosine; orotate; 2-(alpha-D-mannosyl)-D-glycerate; L-methionine (R)-S-oxide; 2'-deoxyguanosine 5'-monophosphate(2-); (4-hydroxyphenyl)acetaldehyde; 3-(3-hydroxyphenyl)propanoate; alpha-D-mannose 6-phosphate(2-); Thiosulfate; dinitrogen oxide; Maltotetraose; D-alanyl-D-alanine zwitterion; dTMP(2-); (R)-lipoic acid; pyridoxal; D-glucopyranose 1-phosphate(2-); L-prolinylglycine zwitterion; beta-D-galactose; dUMP(2-); (R)-propane-1,2-diol; superoxide; alpha-D-galactose 1-phosphate(2-); 2'-deoxycytosine 5'-monophosphate(2-); 2',3'-cyclic CMP(1-); 3'-CMP(2-); 7H-purine-2,6,8-triol; shikimate; Coprogen unloaded (no Fe(III)); silver(1+); D-cysteine zwitterion; O-acetyl-L-serine; copper(1+); aerobactinate(3-); dopaminium(1+); D-tartrate(2-); L-galactonate; L-homoserine; (S)-carnitine; L-alanine-D-glutamate-meso-2,6-diaminoheptanedioate-D-alanine; 5-dehydro-D-gluconate; L-alanine-D-glutamate-meso-2,6-diaminoheptanedioate; psicosyllysine(1+); N-Acetyl-D-glucosamine(anhydrous)N-Acetylmuramic acid; propanal; L-alanyl-D-glutamate(1-); S-methyl-5-thio-D-ribofuranose; L-alanyl-L-glutamate(1-); tetracycline zwitterion; minocycline zwitterion; hydroquinone O-beta-D-glucopyranoside; D-xylonate; (2R,4S)-2-methyltetrahydrofuran-2,3,3,4-tetrol; doxorubicin; 3-sulfopropanediol(1-); caesium(1+); Fusidic acid; methylphosphonate(1-); chloramphenicol; novobiocin; 2-deoxy-D-glucopyranose.

Boundary reactions, extracellular space, leaves the system: 6-sulfo-alpha-D-quinovose(1-); N-(4-aminobenzoyl)-L-glutamate; rifampicin; 1-O-methyl-Beta-D-glucuronate; (-)-quinic acid; 3-hydroxypropionate.

Boundary reactions, cytosol, leaves the system: S-adenosyl-4-methylthio-2-oxobutanoate; 5-deoxy-D-ribose; oxamate; ammonioacetaldehyde; p-cresol; (2R,4S)-2-methyltetrahydrofuran-2,3,3,4-tetrol.